BtaSBML2964 (kaist-sbml/BtaSBML2964): C5-branched dibasic acid metabolism
Organism: Homo sapiens
8 reactions and 3 genes.

- (3S)-citramalyl-CoA <-> H2O + itaconyl-CoA in the mitochondria. (3S)-citramalyl-CoA hydro-lyase (itaconyl-CoA-forming) (EC 4.2.1.56), no gene assigned.
- CoA + GTP + itaconate <-> GDP + itaconyl-CoA + Pi in the mitochondria. Itaconate:CoA ligase (GDP-forming) (EC 6.2.1.5), encoded by SUCLG2 and SUCLG1 and SUCLA2.
- ADP + itaconyl-CoA + Pi <-> ATP + CoA + itaconate in the mitochondria. Itaconate:CoA ligase (ADP-forming) (EC 6.2.1.5), encoded by SUCLG2 and SUCLG1 and SUCLA2.
- (3S)-citramalyl-CoA <-> H2O + mesaconyl-CoA in the mitochondria. MAR08665 (EC 4.2.1.56), no gene assigned.
- ADP + mesaconyl-CoA + Pi <-> ATP + CoA + mesaconate in the mitochondria. MAR08667 (EC 6.2.1.5), encoded by SUCLG2 and SUCLG1 and SUCLA2.
- CoA + GTP + mesaconate <-> GDP + mesaconyl-CoA + Pi in the mitochondria. MAR08668 (EC 6.2.1.5), encoded by SUCLG2 and SUCLG1 and SUCLA2.
- H2O + mesaconyl-CoA -> acetyl-CoA + pyruvate in the mitochondria. MAR08669, no gene assigned.
- (3S)-citramalyl-CoA -> acetyl-CoA + pyruvate in the mitochondria. (3S)-citramalyl-CoA pyruvate-lyase (acetyl-CoA-forming) (EC 4.1.3.25), no gene assigned.

Genes: SUCLG2, SUCLG1, SUCLA2